One subsystem of Porphyromonas_gingivalis_W83_SEED_model (yw595/SEED), a genome-scale metabolic model of Porphyromonas gingivalis W83: 17 reactions and 10 genes.

reaction | equation | compartment | EC | gene rule | PMID
2'-Deoxyinosine-5'-triphosphate pyrophosphohydrolase | H2O + dITP -> PPi + dIMP | cytosol | 3.6.1.19 | peg.1456 | -
Uridine triphosphate pyrophosphohydrolase | H2O + UTP -> PPi + UMP | cytosol | 3.6.1.8 | peg.1456 | -
2-Amino-4-hydroxy-6-(D-erythro-1,2,3-trihydroxypropyl)-7,8- | Dihydroneopterin <-> Glycolaldehyde + 6-hydroxymethyl dihydropterin | cytosol | 4.1.2.25 | peg.1793 | -
2-Amino-4-hydroxy-6-hydroxymethyl-7,8-dihydropteridine:4- | ABEE + 6-hydroxymethyl dihydropterin <-> H2O + Dihydropteroate | cytosol | 2.5.1.15 | peg.1361 | -
7,8-dihydropteroate:L-glutamate ligase (ADP-forming) | ATP + L-Glutamate + Dihydropteroate -> ADP + Phosphate + H+ + Dihydrofolate | cytosol | 6.3.2.17 | peg.402 | -
5,6,7,8-Tetrahydrofolate:NADP+ oxidoreductase | NADP + Tetrahydrofolate <-> NADPH + H+ + Dihydrofolate | cytosol | 1.5.1.3 | peg.1764 | -
Dihydrofolate:NADP+ oxidoreductase | NADP + Dihydrofolate <-> NADPH + H+ + Folate | cytosol | 1.5.1.3 | peg.1764 | -
ATP:2-amino-4-hydroxy-6-hydroxymethyl-7,8-dihydropteridine | ATP + 6-hydroxymethyl dihydropterin <-> AMP + 2-Amino-4-hydroxy-6-hydroxymethyl-7-8-dihydropteridinediphosphate | cytosol | 2.7.6.3 | (peg.1321) or (peg.774) | -
2-Amino-4-hydroxy-6-hydroxymethyl-7,8-dihydropteridine- | ABEE + 2-Amino-4-hydroxy-6-hydroxymethyl-7-8-dihydropteridinediphosphate -> PPi + Dihydropteroate | cytosol | 2.5.1.15 | peg.1361 | -
2'-Deoxyguanosine 5'-triphosphate pyrophosphohydrolase | H2O + dGTP -> PPi + dGMP | cytosol | 3.6.1.19 | peg.1456 | -
5,10-Methylenetetrahydrofolate:glycine hydroxymethyltransferase | H2O + Glycine + 5-10-Methylenetetrahydrofolate <-> L-Serine + Tetrahydrofolate | cytosol | 2.1.2.1 | peg.36 | -
Tetrahydrofolate:L-glutamate gamma-ligase (ADP-forming) | ATP + L-Glutamate + Tetrahydrofolate -> ADP + Phosphate + H+ + THF-L-glutamate | cytosol | 6.3.2.17 | peg.402 | -
Formate:tetrahydrofolate ligase (ADP-forming) | ATP + Formate + Tetrahydrofolate <-> ADP + Phosphate + 10-Formyltetrahydrofolate | cytosol | 3.5.4.9 | peg.1134 | -
XTP pyrophosphohydrolase | H2O + XTP -> PPi + XMP | cytosol | 3.6.1.19 | peg.1456 | -
5,10-methylenetetrahydrofolate:NADP+ oxidoreductase | NADP + 5-10-Methylenetetrahydrofolate <-> NADPH + 5-10-Methenyltetrahydrofolate | cytosol | 1.5.1.5 | peg.968 | -
Guanosine 5'-triphosphate pyrophosphohydrolase | H2O + GTP -> PPi + GMP | cytosol | 3.6.1.8 | peg.1456 | -
Inosine 5'-triphosphate pyrophosphohydrolase | H2O + ITP -> PPi + IMP | cytosol | 3.6.1.8 | peg.1456 | -

Subsystem: Folate Biosynthesis